Drug metabolism in Salmonella enterica subsp enterica serovar Newport str CVM 4176
Subsystem of AGORA2 Salmonella enterica subsp enterica serovar Newport str CVM 4176, a genome-scale metabolic model of Salmonella enterica subsp enterica serovar Newport str CVM 4176, version 2.01. It holds 12 reactions and 4 genes.

1. Dihydrouracil Dehydrogenase (NADP) (5,6-dihydro-fluorouracil)
   5,6-Dihydro-5-fluorouracil + NADP+ <=> 5-Fluorouracil + H+ + NADPH  (cytosol)
   Genes: 859197.3.2641_36.peg or 859197.3.2642_36.peg

2. 5-aminosalicylic acid acetylation
   5-Aminosalicylic Acid (Mesalamine) + Acetyl-CoA => N-Acetyl-5-Aminosalicylic Acid + CoA  (cytosol)
   Genes: 859197.3.921_48.peg

3. Chloramphenicol Microbiota nitroreduction, periplasmatic
   Chloramphenicol [periplasm] + H+ [cytosol] + NADPH [cytosol] <=> H2O [cytosol] + NADP+ [cytosol] + Nitrosochloramphenicol [periplasm]

4. Cytochrome Cbb3 oxidase (Ubiquinol), periplasmatic
   4 H+ [cytosol] + 0.5 O2 [cytosol] + Ubiquinol-8 [cytosol] => H2O [cytosol] + 4 H+ [periplasm] + Ubiquinone-8 [cytosol]

5. Clonazepam Microbiota nitroreduction, periplasmatic
   Clonazepam [periplasm] + 3 H+ [cytosol] + 3 NADPH [cytosol] <=> 7-Aminoclonazepam [periplasm] + 2 H2O [cytosol] + 3 NADP+ [cytosol]

6. Cytosine Deaminase (5-Fluorocytosine)
   5-Fluorocytosine + H2O + H+ => 5-Fluorouracil + Ammonium  (cytosol)
   Genes: 859197.3.3699.peg

7. H+/K+ Gastric/Non-Gastric P-ATPase And ABC ATPase, periplasmatic, EC 3.6.3.10, 3.6.3.12
   ATP [cytosol] + H2O [cytosol] + potassium [periplasm] => ADP [cytosol] + H+ [periplasm] + potassium [cytosol] + phosphate [cytosol]

8. 5-aminosalicylic acid acetylation
   Acetyl-CoA + Isoniazid <=> N-Acetylisoniazid + CoA  (cytosol)
   Genes: 859197.3.921_48.peg

9. Nitrazepam Microbiota nitroreduction, periplasmatic
   3 H+ [periplasm] + 3 NADPH [cytosol] + Nitrazepam, Benzalin, Neozepam [periplasm] <=> 7-Amino Nitrozepam [periplasm] + 2 H2O [periplasm] + 3 NADP+ [cytosol]

10. Selenate reductase (2-demethylmenaquinone), periplasmatic
   2-Demethylmenaquinol 8 [cytosol] + selenate [periplasm] => 2-Demethylmenaquinone 8 [cytosol] + H2O [periplasm] + selenite [periplasm]

11. Selenate reductase (Menaquinol), periplasmatic
   Menaquinol 8 [cytosol] + selenate [periplasm] => H2O [periplasm] + Menaquinone 8 [cytosol] + selenite [periplasm]

12. NAD(P) transhydrogenase, periplasmatic, EC 1.6.1.1
   2 H+ [periplasm] + NADH [cytosol] + NADP+ [cytosol] => 2 H+ [cytosol] + NAD+ [cytosol] + NADPH [cytosol]

Genes: 859197.3.2641_36.peg, 859197.3.2642_36.peg, 859197.3.921_48.peg, 859197.3.3699.peg